Glycerophospholipid metabolism in Lacticaseibacillus rhamnosus
Subsystem of Lactobacillus rhamnosus strain 390_LRHA (Tjmoutinho/Lactobacillus), a genome-scale metabolic model of Lacticaseibacillus rhamnosus. It holds 10 reactions and 9 genes.
The model file names no subsystems; reactions are grouped by the subsystem or pathway that their identifiers have in BiGG, VMH, KEGG or MetaCyc, so a group may be only a fragment of its pathway.

1. sn-Glycero-3-phosphocholine glycerophosphohydrolase (rxn00758_c), EC 3.1.4.2, 3.1.4.46
   H2O + Glycerophosphocholine => H+ + Glycerol-3-phosphate + Choline  (cytosol)
   Genes: 47715__SBML_DOTjSBML_DOT__peg_._1033 or 47715__SBML_DOTjSBML_DOT__peg_._2328 or 47715__SBML_DOTjSBML_DOT__peg_._289

2. sn-Glycerol-3-phosphate:NADP+ 2-oxidoreductase (rxn00612_c), EC 1.1.1.94
   NADP + Glycerol-3-phosphate <=> NADPH + H+ + Glycerone-phosphate  (cytosol)
   Genes: 47715__SBML_DOTjSBML_DOT__peg_._2056 or 47715__SBML_DOTjSBML_DOT__peg_._2056

3. sn-Glycerol-3-phosphate:NAD+ 2-oxidoreductase (rxn00611_c), EC 1.1.1.8, 1.1.1.94
   NAD + Glycerol-3-phosphate <=> NADH + H+ + Glycerone-phosphate  (cytosol)
   Genes: 47715__SBML_DOTjSBML_DOT__peg_._2056 or 47715__SBML_DOTjSBML_DOT__peg_._2056

4. Acyl-CoA:glycerone-phosphate O-acyltransferase (rxn05919_c), EC 2.3.1.42
   Glycerone-phosphate + Acyl-CoA <=> CoA + Acylglycerone phosphate  (cytosol)
   Genes: 47715__SBML_DOTjSBML_DOT__peg_._798

5. sn-Glycerol-3-phosphate:(acceptor) 2-oxidoreductase (rxn00616_c), EC 1.1.5.3, 1.1.99.5
   FAD + H+ + Glycerol-3-phosphate <=> Glycerone-phosphate + FADH2  (cytosol)
   Genes: 47715__SBML_DOTjSBML_DOT__peg_._883

6. sn-Glycero-3-phosphoethanolamine glycerophosphohydrolase (rxn01073_c), EC 3.1.4.2, 3.1.4.46
   H2O + Glycerophosphoethanolamine <=> H+ + Glycerol-3-phosphate + Aminoethanol  (cytosol)
   Genes: 47715__SBML_DOTjSBML_DOT__peg_._1033 or 47715__SBML_DOTjSBML_DOT__peg_._2328 or 47715__SBML_DOTjSBML_DOT__peg_._289

7. CTP:sn-glycerol-3-phosphate cytidylyltransferase (rxn00621_c), EC 2.7.7.39
   CTP + Glycerol-3-phosphate => PPi + CDPglycerol  (cytosol)

8. ethanolamine ammonia-lyase (acetaldehyde-forming) (rxn00539_c), EC 4.3.1.7
   Aminoethanol <=> NH3 + Acetaldehyde  (cytosol)
   Genes: 47715__SBML_DOTjSBML_DOT__peg_._2909

9. ATP:choline phosphotransferase (rxn00751_c), EC 2.7.1.32
   ATP + Choline <=> ADP + H+ + Phosphocholine  (cytosol)
   Genes: 47715__SBML_DOTjSBML_DOT__peg_._2133

10. CTP:ethanolamine-phosphate cytidylyltransferase (rxn01479_c), EC 2.7.7.14
   CTP + Phosphoethanolamine <=> PPi + CDPethanolamine  (cytosol)
   Genes: 47715__SBML_DOTjSBML_DOT__peg_._1102